Bacteroides sp. 3_1_33FAA (cgj-tang/MAMBO_MCMC_run): Glutamate metabolism
Organism: Bacteroides sp.
7 reactions and 12 genes.
The model file names no subsystems; reactions are grouped by the subsystem or pathway that their identifiers have in BiGG, VMH, KEGG or MetaCyc, so a group may be only a fragment of its pathway.

1. glutamine synthetase (GLNS), EC 6.3.1.2
   ATP + L-glutamate(1-) + Ammonium → ADP + L-glutamine + proton + hydrogenphosphate  (cytosol)
   Genes: 457391.3.peg.223 or 457391.3.peg.2680 or 457391.3.peg.3716

2. glutaminase (GLUN), EC 3.5.1.2
   L-glutamine + Water → L-glutamate(1-) + Ammonium  (cytosol)
   Genes: 457391.3.peg.1456 or 457391.3.peg.3342

3. Glutamate Decarboxylase (GLUDC), EC 4.1.1.15
   L-glutamate(1-) + proton → 4-Aminobutanoate + carbon dioxide  (cytosol)
   Genes: 0000000.0.peg.1455

4. glutamate dehydrogenase (NAD) (GLUDxi), EC 1.4.1.4
   L-glutamate(1-) + Water + Nicotinamide adenine dinucleotide → 2-Oxoglutarate + proton + Nicotinamide adenine dinucleotide - reduced + Ammonium  (cytosol)
   Genes: 457391.3.peg.3162 or 457391.3.peg.3168

5. glutamate dehydrogenase (NADP) (GLUDy), EC 1.4.1.4
   L-glutamate(1-) + Water + Nicotinamide adenine dinucleotide phosphate ⇌ 2-Oxoglutarate + proton + Nicotinamide adenine dinucleotide phosphate - reduced + Ammonium  (cytosol)
   Genes: 457391.3.peg.3162 or 457391.3.peg.3168

6. L-Glutamate:NADP+ oxidoreductase (transaminating) (GLUOX), EC 1.4.1.13
   2 L-glutamate(1-) + Nicotinamide adenine dinucleotide phosphate ⇌ 2-Oxoglutarate + L-glutamine + proton + Nicotinamide adenine dinucleotide phosphate - reduced  (cytosol)
   Genes: 0000000.0.peg.1573 and 0000000.0.peg.1574

7. glutamate synthase (NADPH) (GLUSy), EC 1.4.1.13
   2-Oxoglutarate + L-glutamine + proton + Nicotinamide adenine dinucleotide phosphate - reduced → 2 L-glutamate(1-) + Nicotinamide adenine dinucleotide phosphate  (cytosol)
   Genes: 457391.3.peg.1573 and 457391.3.peg.1574

Genes: 457391.3.peg.223, 457391.3.peg.2680, 457391.3.peg.3716, 0000000.0.peg.1455, 457391.3.peg.3162, 457391.3.peg.3168, 457391.3.peg.1456, 457391.3.peg.3342, 0000000.0.peg.1573, 0000000.0.peg.1574, 457391.3.peg.1573, 457391.3.peg.1574